One subsystem of AGORA2 Bacteroides caccae ATCC 43185, a genome-scale metabolic model of Bacteroides caccae ATCC 43185, version 2.01: 14 reactions and 13 genes.

1. 3,4-Dihydroxy-2-butanone-4-phosphate synthase, EC 4.1.99.12
   D-ribulose 5-phosphate(2-) => 3,4-dihydroxy-2-butanone 4-phosphate + Formate + H+  (cytosol)
   Genes: 411901.7.2471_6.peg

2. riboflavin synthase, EC 2.5.1.9
   4-(1-D-Ribitylamino)-5-aminouracil + 3,4-dihydroxy-2-butanone 4-phosphate => 6,7-Dimethyl-8-(1-D-ribityl)lumazine + 2 H2O + phosphate  (cytosol)
   Genes: 411901.7.1740_8.peg

3. riboflavin synthase, EC 2.5.1.9
   2 6,7-Dimethyl-8-(1-D-ribityl)lumazine => 4-(1-D-Ribitylamino)-5-aminouracil + Riboflavin  (cytosol)
   Genes: 411901.7.2425_10.peg

4. Riboflavin Kinase, EC 2.7.1.26
   ATP + Riboflavin => ADP + FMN + H+  (cytosol)
   Genes: 411901.7.291_19_17.peg

5. FMN Adenylyltransferase, EC 2.7.7.2
   ATP + FMN + H+ => FAD + Diphosphate  (cytosol)
   Genes: 411901.7.291_19_17.peg

6. FMN reductase, EC 1.5.1.29
   FMN + H+ + NADPH => Reduced FMN + NADP+  (cytosol)
   Genes: 411901.7.peg.2859

7. diaminohydroxyphosphoribosylaminopryrimidine deaminase (25drapp), EC 3.5.4.26
   2,5-Diamino-6-(ribosylamino)-4-(3H)-pyrimidinone 5-phosphate + H2O + H+ => 5-Amino-6-(5-phosphoribosylamino)uracil + Ammonium  (cytosol)
   Genes: 411901.7.3073_2_5.peg

8. 5-amino-6-(5-phosphoribosylamino)uracil reductase, EC 1.1.1.193
   5-Amino-6-(5-phosphoribosylamino)uracil + H+ + NADPH => 5-Amino-6-(5-phosphoribitylamino)uracil + NADP+  (cytosol)
   Genes: 411901.7.3073_2_5.peg

9. pyrimidine phosphatase, EC 3.1.3.-
   5-Amino-6-(5-phosphoribitylamino)uracil + H2O => 4-(1-D-Ribitylamino)-5-aminouracil + phosphate  (cytosol)

10. Ferroxidase, EC 1.16.3.1
   4 Fe2+ + 4 H+ + O2 => 4 Fe3+ + 2 H2O  (cytosol)
   Genes: 411901.7.peg.2006

11. GTP cyclohydrolase II, EC 3.5.4.25
   GTP + 3 H2O => 2,5-Diamino-6-hydroxy-4-(5-phosphoribosylamino)-pyrimidine + Formate + 2 H+ + Diphosphate  (cytosol)
   Genes: 411901.7.2471_6.peg

12. diaminohydroxyphosphoribosylaminopyrimidine deaminase, EC 3.5.4.26
   2,5-Diamino-6-hydroxy-4-(5-phosphoribosylamino)-pyrimidine + H2O + H+ => 5-Amino-6-(5-phosphoribosylamino)uracil + Ammonium  (cytosol)
   Genes: 411901.7.peg.3073

13. GTP diphosphokinase, EC 2.7.6.5
   ATP + GTP => AMP + Guanosine 3-diphosphate 5-triphosphate + H+  (cytosol)
   Genes: 411901.7.peg.1578 or 411901.7.peg.750

14. 5-Nucleotidase (dTMP), EC 3.1.3.35, 3.1.3.5, 3.1.3.89
   H2O + NMN => phosphate + N-Ribosylnicotinamide  (cytosol)
   Genes: 411901.7.peg.1006 or (411901.7.peg.323 and 411901.7.peg.324)

Subsystem: Vitamin B2 metabolism